akk_GCF_018847015.1 (Zhangjyfree/fast-mic-manuscript): L-leucine degradation V (oxidative Stickland reaction)
Organism: an organism or community that the file does not name
3 reactions.

reaction | equation | compartment | EC | gene rule | PMID
L-Leucine:2-oxoglutarate aminotransferase | 2-Oxoglutarate + L-Leucine <-> L-Glutamate + 4MOP | cytosol | 2.6.1.42 | - | -
L-Valine:2-oxoglutarate aminotransferase | 2-Oxoglutarate + L-Valine <-> L-Glutamate + 3-Methyl-2-oxobutanoate | cytosol | 2.6.1.42 | - | -
L-Isoleucine:2-oxoglutarate aminotransferase | 2-Oxoglutarate + L-Isoleucine <-> L-Glutamate + 3MOP | cytosol | 2.6.1.42 | - | -